AGORA2 Staphylococcus aureus subsp aureus 21262: Exchange/demand reaction
Organism: Staphylococcus aureus subsp aureus 21262
178 reactions and 111 genes.

1. Demand for ATP, Cytosolic (DM_atp_c_)
   ATP + H2O => ADP + H+ + phosphate  (cytosol)

2. DNA replication (dreplication)
   => DNA replication  (cytosol)
   Genes: SA21262_RS10280 and SA21262_RS11240 and SA21262_RS07265 and SA21262_RS14290 and SA21262_RS14295 and SA21262_RS07270 and SA21262_RS04830 and SA21262_RS09875 and unknown gene and SA21262_RS10275 and SA21262_RS10725 and SA21262_RS08140 and SA21262_RS15905 and SA21262_RS15910 and SA21262_RS04940 and SA21262_RS11150 and unknown gene and SA21262_RS05010 and (SA21262_RS07920 or SA21262_RS12195) and SA21262_RS05395 and SA21262_RS07250 and SA21262_RS10605 and SA21262_RS07245

3. Protein biosynthesis (pbiosynthesis)
   => Protein biosynthesis  (cytosol)
   Genes: SA21262_RS15300 and SA21262_RS15150 and SA21262_RS13825 and SA21262_RS04975 and SA21262_RS15295 and SA21262_RS08035 and SA21262_RS07230 and SA21262_RS15240 and SA21262_RS05125 and SA21262_RS07505 and SA21262_RS15235 and SA21262_RS15280 and SA21262_RS11005 and SA21262_RS05270 and SA21262_RS15265 and SA21262_RS15305 and SA21262_RS12200 and (SA21262_RS14380 or SA21262_RS15250) and SA21262_RS11145 and SA21262_RS05765 and SA21262_RS15190 and SA21262_RS04890 and SA21262_RS15260 and SA21262_RS15155 and SA21262_RS15880 and SA21262_RS07275 and SA21262_RS11015 and SA21262_RS10935 and SA21262_RS07200 and SA21262_RS15275 and SA21262_RS15225 and unknown genes and SA21262_RS15290 and SA21262_RS15180 and SA21262_RS15315 and SA21262_RS15885 and SA21262_RS04850 and SA21262_RS12190 and SA21262_RS05795 and SA21262_RS15270 and SA21262_RS05770 and SA21262_RS04960 and SA21262_RS10930 and SA21262_RS13880 and SA21262_RS05800 and SA21262_RS15195 and SA21262_RS15245 and SA21262_RS15890 and SA21262_RS15200 and SA21262_RS15285 and SA21262_RS15320 and SA21262_RS15310 and SA21262_RS05720 and SA21262_RS09790 and SA21262_RS15255 and SA21262_RS05760 and unknown gene and SA21262_RS11370 and SA21262_RS11055 and SA21262_RS10670 and (SA21262_RS14385 or SA21262_RS10550 or SA21262_RS17425) and SA21262_RS11125 and SA21262_RS13875 and SA21262_RS15220 and SA21262_RS05040 and SA21262_RS05710 and (SA21262_RS0102800 or SA21262_RS05230) and SA21262_RS11130 and SA21262_RS11320 and SA21262_RS16745 and SA21262_RS10720 and SA21262_RS08640 and SA21262_RS15230 and SA21262_RS11515 and SA21262_RS05365 and SA21262_RS10875

4. RNA transcription (rtranscription)
   => RNA transcription  (cytosol)
   Genes: SA21262_RS07175 and unknown gene and SA21262_RS04935 and SA21262_RS04970 and SA21262_RS09805 and SA21262_RS07280 and SA21262_RS05780 and SA21262_RS07170 and SA21262_RS05785 and SA21262_RS05090 and unknown gene and SA21262_RS15185 and SA21262_RS10600

Boundary reactions, cytosol, leaves the system: 4-Hydroxy-benzyl alcohol; 5-deoxyribose; 5-Methylthio-D-ribose; S-Adenosyl-4-methylthio-2-oxobutanoate; Hydroquinone; Sodium; Biotin; 5-Deoxyadenosine; teichuronic acid (GlcA + GalNac, 45 repeating unit).

Boundary reactions, cytosol, both ways: 4,5-dihydroxy-2,3-pentanedione; Produced biomass; Peptidoglycan polymer (n-1 subunits); Sulfur.

Boundary reactions, extracellular space, both ways: 2-Oxobutanoate; 4-Amino-5-hydroxymethyl-2-methylpyrimidine; 5-Aminosalicylic Acid (Mesalamine); Acetate; N-Acetyl-5-Aminosalicylic Acid; Acetaldehyde; N-acetyl-D-glucosamine; N-Acetylisoniazid; N-acetylneuraminate; (R)-Acetoin; Adenine; Adenosine; Adenosylcobalamin; 2-Oxoglutarate; D-alanine; L-alanine; L-alanyl-L-aspartate; L-alanyl-L-glutamine; L-alanyl-L-glutamate; L-alanylglycine; L-alanyl-L-histidine; L-alanyl-L-leucine; L-alanyl-L-threonine; L-arabinose; Arbutin; L-arginine; Arsenobetaine; arsenite; arsenate; L-aspartate; Biotin; benzoate; Benzamide; calcium(2+); Cob(I)alamin; Cadmium; L-cysteinylglycine; Choline; Choline sulfate; Citrate; Chloride; Carbon dioxide; Co2+; L-Carnitine; crotonobetaine; Cu2+; L-cysteine; Cytidine; 2-deoxyadenosine; Deoxycytidine; Gemcitabine; 2,2-Difluorodeoxyuridine; Deoxyguanosine; Diacetyl; Deoxyinosine; 2-deoxy-D-ribose; Deoxyuridine; Ethanol; formaldehyde; Fe2+; Fe3+; Ferrichrome; Folate; Formate; D-Fructose; L-Fucose 1-phosphate; D-Glucose 6-phosphate; D-Galactose; galactitol; D-Glucosamine; gamma-butyrobetaine; D-glucose; D-gluconate; L-glutamine; L-glutamate; Glycine; Glycyl-L-asparagine; Glycyl-L-aspartate; glycine betaine; Glycerol; Glycerol 3-phosphate; Gly-Cys; Glycyl-L-glutamine; Glycyl-L-glutamate; Glycylleucine; Glycyl-L-methionine; Glycylphenylalanine; Glycylproline; Glycyl-L-tyrosine; proton; Water; Hydrogen sulfide; Hg2+; L-histidine; L-isoleucine; Inosine; Isoniazid; potassium; D-lactate; L-lactate; Lactose; L-leucine; L-lysine; L-malate; Maltose; Maltohexaose; maltotriose; D-Mannose; D-Mannose 6-phosphate; methanol; D-Methionine; L-methionine; L-methionyl-L-alanine; L-methionine-R-sulfoxide; L-Methionine Sulfoxide; magnesium; Mn2+; D-Mannitol; Menaquinone 7; Menaquinone 8; Sodium; Nicotinate; Nicotinamide; Ammonium; nickel; Nitrite; Nitrate; O2; Ornithine; Lead; Protoheme; hydrogenphosphate; Pimelate; (R)-Pantothenate; Diphosphate; L-proline; Putrescine; R406; R788 (Fostamatinib); D-ribose; Riboflavin; Salicin; D-glucitol; D-serine; L-serine; Siroheme; sulfate; Spermidine; Succinate; Sucrose.

Boundary reactions, extracellular space, both ways: Thiamin; Thymidine; trimethylamine; Trimethylamine N-oxide; Trehalose; uracil; Urea; Uridine; L-valine; Xanthine; Zinc.

Genes: SA21262_RS10280, SA21262_RS11240, SA21262_RS07265, SA21262_RS14290, SA21262_RS14295, SA21262_RS07270, SA21262_RS04830, SA21262_RS09875, SA21262_RS10275, SA21262_RS10725, SA21262_RS08140, SA21262_RS15905, SA21262_RS15910, SA21262_RS04940, SA21262_RS11150, SA21262_RS05010, SA21262_RS07920, SA21262_RS12195, SA21262_RS05395, SA21262_RS07250, SA21262_RS10605, SA21262_RS07245, SA21262_RS15300, SA21262_RS15150, SA21262_RS13825, SA21262_RS04975, SA21262_RS15295, SA21262_RS08035, SA21262_RS07230, SA21262_RS15240, SA21262_RS05125, SA21262_RS07505, SA21262_RS15235, SA21262_RS15280, SA21262_RS11005, SA21262_RS05270, SA21262_RS15265, SA21262_RS15305, SA21262_RS12200, SA21262_RS14380, SA21262_RS15250, SA21262_RS11145, SA21262_RS05765, SA21262_RS15190, SA21262_RS04890, SA21262_RS15260, SA21262_RS15155, SA21262_RS15880, SA21262_RS07275, SA21262_RS11015, SA21262_RS10935, SA21262_RS07200, SA21262_RS15275, SA21262_RS15225, SA21262_RS15290, SA21262_RS15180, SA21262_RS15315, SA21262_RS15885, SA21262_RS04850, SA21262_RS12190, SA21262_RS05795, SA21262_RS15270, SA21262_RS05770, SA21262_RS04960, SA21262_RS10930, SA21262_RS13880, SA21262_RS05800, SA21262_RS15195, SA21262_RS15245, SA21262_RS15890, SA21262_RS15200, SA21262_RS15285, SA21262_RS15320, SA21262_RS15310, SA21262_RS05720, SA21262_RS09790, SA21262_RS15255, SA21262_RS05760, SA21262_RS11370, SA21262_RS11055, SA21262_RS10670, SA21262_RS14385, SA21262_RS10550, SA21262_RS17425, SA21262_RS11125, SA21262_RS13875, SA21262_RS15220, SA21262_RS05040, SA21262_RS05710, SA21262_RS0102800, SA21262_RS05230, SA21262_RS11130, SA21262_RS11320, SA21262_RS16745, SA21262_RS10720, SA21262_RS08640, SA21262_RS15230, SA21262_RS11515, SA21262_RS05365, SA21262_RS10875, SA21262_RS07175, SA21262_RS04935, SA21262_RS04970, SA21262_RS09805, SA21262_RS07280, SA21262_RS05780, SA21262_RS07170, SA21262_RS05785, SA21262_RS05090, SA21262_RS15185, SA21262_RS10600